Mergem of iABA974 (mergem v1.1.0) (AzizBenA/iABA974_SoF1_GEM): Transport, chloroplast
Organism: an organism or community that the file does not name
5 reactions.
The model file names no subsystems; reactions are grouped by the subsystem or pathway that their identifiers have in BiGG, VMH, KEGG or MetaCyc, so a group may be only a fragment of its pathway.

Boundary reactions, extracellular space, closed by default: 2-Phosphoglycolate; L-Ascorbate; L-Glutamine; Linoleic acid (all cis C18:2) n-6; Ornithine.